MegaModel for ASV00004;seqs=6473178;samples=1764 from 2 members (ModelSEED/MicrobiomeNotebooks): Amino Acid Metabolism
Organism: an organism or community that the file does not name
3 reactions and 2 genes.
The model file names no subsystems; reactions are grouped by the subsystem or pathway that their identifiers have in BiGG, VMH, KEGG or MetaCyc, so a group may be only a fragment of its pathway.

- (S)-2-Acetolactate + Thiamine diphosphate ⇌ Hydroxy ethyl Thiamin diphosphate + Pyruvate in the cytosol. 2-Acetolactate pyruvate-lyase (carboxylating) (EC 2.2.1.6), encoded by C0L91_RS00025.
- Glyceraldehyde 3-phosphate + L-glutamine + D-ribulose 5-phosphate(2-) → Pyridoxal 5-phosphate + L-glutamate + 3 H2O + H+ + phosphate in the cytosol. Pyridoxine biosynthesis glutamine amidotransferase (EC 2.4.2.-), no gene assigned.
- N(2)-acetyl-L-ornithine + L-glutamate ⇌ N-acetyl-L-glutamate(2-) + Ornithine in the cytosol. ornithine transacetylase (EC 2.3.1.35), encoded by 930942.3.1422_17.peg.

Genes: C0L91_RS00025, 930942.3.1422_17.peg